Valine, leucine and isoleucine biosynthesis in an organism or community that the file does not name
Subsystem of 2014_10_29_dead (marichards/methanococcus), a genome-scale metabolic model of an organism or community that the file does not name. It holds 14 reactions and 10 genes.
The model file names no subsystems; reactions are grouped by the subsystem or pathway that their identifiers have in BiGG, VMH, KEGG or MetaCyc, so a group may be only a fragment of its pathway.

reaction | equation | compartment | EC | gene rule | PMID
rxn00902_c0: 3-Carboxy-3-hydroxy-4-methylpentanoate 3-methyl-2-oxobutanoate-lyase | Acetyl-CoA + H2O + 3-Methyl-2-oxobutanoate -> H + CoA + 2-Isopropylmalate | cytosol | 2.3.3.13, 4.1.3.12 | mmp1063 | -
rxn02789_c0: 2-Isopropylmalate hydro-lyase | 2-Isopropylmalate <-> H2O + 2-Isopropylmaleate | cytosol | 4.2.1.33 | mmp0136 or mmp1149 | -
rxn02811_c0: 3-Isopropylmalate hydro-lyase | 3-Isopropylmalate <-> H2O + 2-Isopropylmaleate | cytosol | 4.2.1.33 | mmp1149 and mmp0136 | -
rxn03437_c0: (R)-2,3-Dihydroxy-3-methylpentanoate hydro-lyase | 2_3-Dihydroxy-3-methylvalerate -> H2O + 3MOP | cytosol | 4.2.1.9 | mmp0318 | -
rxn03062_c0: 3-Isopropylmalate:NAD+ oxidoreductase | NAD + 3-Isopropylmalate <-> H + NADH + 2-isopropyl-3-oxosuccinate | cytosol | 1.1.1.85 | mmp0539 | -
rxn01208_c0: 2-Oxo-4-methyl-3-carboxypentanoate decarboxylation | H + 2-isopropyl-3-oxosuccinate -> CO2 + 4MOP | cytosol | - | - | -
rxn03435_c0: (R)-2,3-Dihydroxy-3-methylpentanoate:NADP+ oxidoreductase | NADP + 2_3-Dihydroxy-3-methylvalerate <-> H + NADPH + R-3-Hydroxy-3-methyl-2-oxopentanoate | cytosol | 1.1.1.86 | mmp0654 | -
rxn03436_c0: (S)-2-Aceto-2-hydroxybutanoate:NADP+ oxidoreductase (isomerizing) | 2-Aceto-2-hydroxybutanoate <-> R-3-Hydroxy-3-methyl-2-oxopentanoate | cytosol | 1.1.1.86, 5.4.99.3 | mmp0654 | -
rxn03068_c0: (R)-2,3-Dihydroxy-3-methylbutanoate:NADP+ oxidoreductase | NADP + 2_3-Dihydroxy-isovalerate <-> H + NADPH + 2-Oxo-3-hydroxyisovalerate | cytosol | 1.1.1.86 | mmp0654 | -
rxn05109_c0: Citramalate_synthase | Acetyl-CoA + H2O + Pyruvate -> H + CoA + Citramalate | cytosol | 2.3.3.-, 2.3.1.182 | mmp1018 | -
rxn02749_c0: (R)-2-Methylmalate hydro-lyase | Citramalate <-> H2O + Citraconate | cytosol | 4.2.1.35 | mmp1149 | -
rxn02751_c0: Isopropylmalate_isomerase | H2O + Citraconate <-> D-erythro-3-methylmalate | cytosol | - | mmp1480 | -
rxn00735_c0: Methylmalate_dehydrogenase | NAD + D-erythro-3-methylmalate <-> CO2 + NADH + 2-Oxobutyrate | cytosol | 1.1.1.85 | mmp0539 | -
rxn08043_c0: 2-aceto-2-hydroxybutanoate synthase | H + Pyruvate + 2-Oxobutyrate -> CO2 + 2-Aceto-2-hydroxybutanoate | cytosol | 4.1.3.18 | mmp0650 or mmp0651 | -

Genes: mmp1063, mmp0318, mmp0539, mmp0654, mmp0136, mmp1149, mmp1018, mmp1480, mmp0650, mmp0651